One subsystem of Alistipes onderdonkii DSM 19147 (Venkateshwaran-32/microbiome_butyrate_production_research-), a genome-scale metabolic model of Alistipes onderdonkii WAL 8169 = DSM 19147: 11 reactions and 11 genes.

- apoprotein + CoA → acyl carrier protein + H+ + adenosine 3,5-bismonophosphate(4-) in the cytoplasm. acyl-carrier protein synthase (EC 2.7.8.7), encoded by g.29550.CDS.3184.
- 2-Dehydropantoate ⇌ 3-methyl-2-oxobutanoate + formaldehyde in the cytoplasm. 2 dehydropantoate formaldehyde lyase 3 methyl 2 oxobutanoate forming, encoded by g.29550.CDS.2123.
- 3-methyl-2-oxobutanoate + H2O + 5,10-Methylenetetrahydrofolate → 2-Dehydropantoate + 5,6,7,8-Tetrahydrofolate in the cytoplasm. 3-methyl-2-oxobutanoate hydroxymethyltransferase (EC 2.1.2.11), encoded by 1120974.3.peg.923.
- 2-Dehydropantoate + H+ + NADPH ⇌ NADP+ + (R)-Pantoate in the cytoplasm. 2 dehydropantoate 2 reductase (EC 1.1.1.169), encoded by g.29550.CDS.1707.
- beta-alanine + ATP + (R)-Pantoate → AMP + H+ + (R)-Pantothenate + Diphosphate in the cytoplasm. pantothenate synthase (EC 6.3.2.1), encoded by 1120974.3.peg.2572.
- ATP + (R)-Pantothenate → D-4-Phosphopantothenate + ADP + H+ in the cytoplasm. Pantothenate Kinase (EC 2.7.1.33), encoded by 1120974.3.peg.2509. KEGG R03018.
- D-4-Phosphopantothenate + ATP + L-cysteine → N-((R)-4-Phosphopantothenoyl)-L-cysteine + AMP + H+ + Diphosphate in the cytoplasm. Phosphopantothenate-Cysteine Ligase (EC 6.3.2.-, 6.3.2.5), encoded by 1120974.3.peg.2891. KEGG R04230.
- N-((R)-4-Phosphopantothenoyl)-L-cysteine + H+ → CO2 + Pantetheine 4-phosphate in the cytoplasm. Phosphopantothenoylcysteine Decarboxylase (EC 4.1.1.36), encoded by 1120974.3.peg.2891. KEGG R03269.
- ATP + H+ + Pantetheine 4-phosphate → Dephospho-CoA + Diphosphate in the cytoplasm. Phosphopantetheine Adenylyltransferase (Ec 2.7.7.3), encoded by 1120974.3.peg.3033 or 1120974.3.peg.852.
- ATP + Dephospho-CoA → ADP + CoA + H+ in the cytoplasm. Dephospho Coenzyme A Kinase (EC 2.7.1.24), encoded by 1120974.3.peg.289. KEGG R00130.
- D-4-Phosphopantothenate + CTP + L-cysteine → N-((R)-4-Phosphopantothenoyl)-L-cysteine + CMP + H+ + Diphosphate in the cytoplasm. (R)-4-Phosphopantothenate:L-Cysteine Ligase Ec:6.3.2.5, encoded by g.29550.CDS.2037.

Subsystem: CoA synthesis